Exchange and demand reactions in Achromobacter xylosoxidans
Subsystem of Achromobacter xylosoxidans PCF1_G1417 (cristalzucsd/Achromobacter_xylosoxidans), a genome-scale metabolic model of Achromobacter xylosoxidans. It holds 356 reactions.

Boundary reactions, extracellular, both ways: Phosphate; CO2; Iron (Fe3+); H+; Manganese; Succinate; Fe2+; Zinc; Magnesium; Calcium; Nickel; Copper; Selenate; Co2+; H2O; Molybdate; Sulfate; Ammonium; Potassium; Sodium; Chloride; O2; Tungstate; Selenite.

Boundary reactions, extracellular, leaves the system: L-Methionine; L-Methionine Sulfoxide; N-Acetyl-D-glucosamine; Cellobiose; L-Carnitine; Hypoxanthine; L-Isoleucine; Choline; L-Lactate; L-Leucine; D-Gluconate; Nitrate; Ornithine; L-Glutamine; L-Proline; Glycerol; D-Mannose; Adenine; 4-Aminobutanoate; Acetate; 2-Oxoglutarate; L-Alanine; L-Arginine; L-Aspartate; Pyruvate; Thymidine; D-Ribose; L-Tyrosine; Cytidine; Deoxycytidine; Fumarate; D-Sorbitol; L-Glutamate; Guanine; Biotin; Putrescine; Spermidine; Thymine; Xanthosine; D-Glucose; Allantoin; Uracil; L-Valine; Xanthine; Deoxyguanosine; L-Arabinose; D-Fructose; D-Galactose; D-Xylose; Deoxyuridine; Formate; Glycine; Hydrogen; L-Lysine; L-Serine; Thiamin; L-Tryptophan; Deoxyinosine; FMN; Oxidized glutathione; Trimethylamine N-oxide; Acetaldehyde; Melibiose; Sucrose; Trehalose; Hexadecenoate (n-C16:1); D-Lactate; Tetradecenoate (n-C14:1); Hydrogen sulfide; Reduced glutathione; Meso-2,6-Diaminoheptanedioate; N-Acetylneuraminate; AMP; Dihydroxyacetone; L-Fucose; D-Methionine; L-tartrate; Taurine; Maltopentaose; D-Glyceraldehyde; D-Glucuronate; NMN; Urea; D-Fructose 6-phosphate; L-Rhamnose; Tetradecanoate (n-C14:0); Glycolate; D-Glucose 6-phosphate; 2-Dehydro-3-deoxy-D-gluconate; S-Methyl-L-methionine; D-Galactarate; L-Idonate; Indole; 3-hydroxycinnamic acid; Acetoacetate; N-Acetyl-D-mannosamine; D-Galacturonate; Adenosine; Inosine; Glycerol 3-phosphate; Butyrate (n-C4:0); Lactose; Octadecanoate (n-C18:0); Cob(I)alamin; Nicotinate; Deoxyadenosine; D-Serine; D-Glucosamine 6-phosphate; 1,5-Diaminopentane; Octadecenoate (n-C18:1); Cyanate; D-Galactonate; Glycine betaine; Sulfite; L-Ascorbate; Beta-Alanine; Agmatine; Myo-Inositol hexakisphosphate; Phosphonate; Hexanoate (n-C6:0); L-Lyxose; N-Acetylmuramate; Decanoate (n-C10:0); D-Allose; Octanoate (n-C8:0); Gamma-butyrobetaine; L-Xylulose; GDP; GTP; Trimethylamine; D-Fructuronate; Maltotriose; Cobinamide; Aerobactin; Coprogen; Methane; Adenosylcobalamin; Propionate (n-C3:0); Nitric oxide; Flavin adenine dinucleotide oxidized; Methanol; Fe(III)dicitrate; Fe(III)hydroxamate; Ferrichrome; Fe-enterobactin; Generic ferrioxamine-Fe-III; 3 AMP; Guanosine 3 phosphate; 3 UMP; (R)-Glycerate.

Boundary reactions, extracellular, leaves the system: (enterobacterial common antigen)x4 core oligosaccharide lipid A; D-Malate; Mercury charged 2; Protoheme; Methanesulfonate; 2',3'-Cyclic AMP; 2',3'-Cyclic GMP; 2',3'-Cyclic UMP; Sulfoacetate; Butanesulfonate; Ethanesulfonate; Tyramine; IMP; Fe(III)hydoxamate, unloaded; 2,3-diaminopropionate; Cadmium; Enterochelin; Ferrichrome minus Fe(III); Cys Gly; N,N'-diacetylchitobiose; GMP; Hydrogen peroxide; UMP; Pyridoxamine; Fructoselysine; Phosphoethanolamine KDO(2)-lipid (A); Hepta-acylated core oligosaccharide lipid A (E. coli); Ethanolamine; Hexadecanoate (n-C16:0); D-Glucarate; D-Alanine; D-Mannitol; Maltose; (R)-Pantothenate; L-Asparagine; Citrate; L-Malate; D-Glucosamine; Myo-Inositol; L-Phenylalanine; L-Threonine; Uridine; Dodecanoate (n-C12:0); Alpha-D-Ribose 5-phosphate; Glycerol 2-phosphate; Hepta-acylated KDO(2)-lipid (A); CMP; Maltohexaose; Cytosine; Ethanol; Sn-Glycero-3-phosphoethanolamine; Phenylacetaldehyde; L-Histidine; Dimethyl sulfoxide; (S)-Propane-1,2-diol; Phenylpropanoate; N-Acetyl-D-glucosamine 1-phosphate; Galactitol; D-Glucuronate 1-phosphate; L-Threonine O-3-phosphate; Formaldehyde; Pyridoxine; N-Acetyl-D-galactosamine; Sulfur dioxide; Dimethyl sulfide; N-Acetyl-D-galactosamine 1-phosphate; Hydrogen cyanide; Phosphotyrosine; UDP-N-acetyl-D-glucosamine; UDP-N-acetyl-D-galactosamine; UDPglucose; UDPgalactose; UDP-D-glucuronate; 1,4-alpha-D-glucan; O-Phospho-L-serine; Xanthosine 5'-phosphate; DAMP; DIMP C10H12N4O7P; Isethionic acid; Arsenite; Thiocyanate; Ferric 2,3-dihydroxybenzoylserine; Ferroxamine minus Fe(3); Sn-Glycero-3-phosphocholine; Glycerophosphoglycerol; Sn-Glycero-3-phospho-1-inositol; Glycerophosphoserine; Phenethylamine; 3,4-Dihydroxyphenylacetaldehyde; L-Cysteine; Guanosine; Orotate; 2(alpha-D-Mannosyl)-D-glycerate; L-methionine-R-sulfoxide; DGMP; 4-Hydroxyphenylacetaldehyde; 3-(3-hydroxy-phenyl)propionate; D-Mannose 6-phosphate; Thiosulfate; Nitrous oxide; Maltotetraose; D-Alanyl-D-alanine; DTMP; Lipoate; Pyridoxal; D-Glucose 1-phosphate; L-Prolinylglycine; Beta D-Galactose; DUMP; (R)-Propane-1,2-diol; Superoxide anion; Alpha-D-Galactose 1-phosphate; DCMP; 2',3'-Cyclic CMP; 3 CMP; Urate; Shikimate; Coprogen unloaded (no Fe(III)); Silver; D-Cysteine; O-Acetyl-L-serine; Cu+; Aerobactin minus Fe3; Dopamine; D-tartrate; L-Galactonate; L-Homoserine; D-Carnitine; L-alanine-D-glutamate-meso-2,6-diaminoheptanedioate-D-alanine; 5-Dehydro-D-gluconate; L-alanine-D-glutamate-meso-2,6-diaminoheptanedioate; Psicoselysine; N-Acetyl-D-glucosamine(anhydrous)N-Acetylmuramic acid; Propanal; L-alanine-D-glutamate; 5-Methylthio-D-ribose; L-alanine-L-glutamate; Tetracycline; Minocycline; Arbutin; D-Xylonate; (2R,4S)-2-methyl-2,3,3,4-tetrahydroxytetrahydrofuran; Doxorubicin; 2,3-Dihydroxypropane-1-sulfonate; Cesium ion; Fusidic acid; Methylphosphonic acid; Chloramphenicol; Novobiocin; 2 Deoxy D glucose.

Boundary reactions, extracellular, leaves the system: Sulphoquinovose; 4-aminobenzoyl-glutamate; Rifampin; 1-O-methyl-Beta-D-glucuronate; Quinate; 3-Hydroxypropanoate; 2-Oxobutanoate; Glyoxylate; Glycogen; Gamma-glutamyl-gamma aminobutyric acid; 4-Hydroxybenzoate; Oxalate; N-Acetyl-L-glutamate; D-Glutamate; L-Citrulline; Hydroxylamine; Gly asp L; Gly glu L; L alanylglycine; Gly pro L; Ala L asp L; Ala Gln; Ala L glu L; Ala His; Ala Leu; Ala L Thr L; Gly asn L; Gly Gln; Gly Met; Met L ala L.

Boundary reactions, cytoplasm, leaves the system: Uracil.

Boundary reactions, extracellular, closed by default: Nitrite.